inosine 5'-phosphate degradation in an organism or community that the file does not name
Subsystem of bin_216 (David-Lee86/min-com-choc), a genome-scale metabolic model of an organism or community that the file does not name. It holds 4 reactions and 3 genes.

- IMP + H2O + NAD+ ⇌ XMP + NADH + H+ in the cytosol. IMP:NAD+ oxidoreductase, encoded by bin_216_contig2_81513_82997_+.
- XMP + H2O → xanthosine + phosphate in the cytosol. Xanthosine 5'-phosphate phosphohydrolase, encoded by (bin_216_contig5_5165_5872_-) or (bin_216_contig5_5904_6542_-).
- xanthosine + phosphate ⇌ xanthine + α-D-ribose-1-phosphate in the cytosol. Xanthosine:orthophosphate ribosyltransferase, no gene assigned.
- xanthine + NAD+ + H2O ⇌ urate + NADH + H+ in the cytosol. xanthine:NAD+ oxidoreductase, no gene assigned.